Glyoxylate and dicarboxylate metabolism - Burkholderia sp. HB1
KEGG pathway buq00630
Organism: Burkholderia sp. HB1 (Prokaryotes > Bacteria > Betaproteobacteria > Burkholderia)
Genes are placed on KEGG's reference pathway by orthology. The organism may not use every step.
Class: Metabolism > Carbohydrate metabolism

Glyoxylate cycle (module M00012, complete in this genome)
1. Acetyl-CoA + Oxaloacetate <=> Citrate. Citrate + CoA <=> Acetyl-CoA + H2O + Oxaloacetate (R00351, EC 2.3.3.1, 2.3.3.5). Catalysed by citrate synthase: AC233_14415, gltA (AC233_25625); 2-methylcitrate synthase: AC233_24300, AC233_25670.
2. Citrate <=> cis-Aconitate. Citrate <=> cis-Aconitate + H2O (R01325, EC 4.2.1.3). Catalysed by aconitate hydratase A / 2-methylisocitrate dehydratase: acnA (AC233_09585), acnA (AC233_25685).
3. cis-Aconitate <=> Isocitrate. Isocitrate <=> cis-Aconitate + H2O (R01900, EC 4.2.1.3). Catalysed by aconitate hydratase A / 2-methylisocitrate dehydratase: acnA.
4. Isocitrate => Glyoxylate. Isocitrate <=> Succinate + Glyoxylate (R00479, EC 4.1.3.1). Catalysed by isocitrate/methylisocitrate lyase: AC233_10050.
5. Acetyl-CoA + Glyoxylate <=> (S)-Malate. (S)-Malate + CoA <=> Acetyl-CoA + H2O + Glyoxylate (R00472, EC 2.3.3.9). Catalysed by malate synthase: AC233_08230, AC233_10070.
6. (S)-Malate <=> Oxaloacetate. (S)-Malate + NAD+ <=> Oxaloacetate + NADH + H+ (R00342, EC 1.1.1.37). Catalysed by malate dehydrogenase: AC233_25660.

Photorespiration (module M00532, partly present)
1. D-Ribulose 1,5-bisphosphate => 2-Phosphoglycolate + 3-Phospho-D-glycerate. D-Ribulose 1,5-bisphosphate + Oxygen <=> 3-Phospho-D-glycerate + 2-Phosphoglycolate (R03140, EC 4.1.1.39). Catalysed by ribulose-bisphosphate carboxylase large chain: rbcL (AC233_22110); ribulose-bisphosphate carboxylase small chain: AC233_22105.
2. 2-Phosphoglycolate => Glycolate. 2-Phosphoglycolate + H2O <=> Glycolate + Orthophosphate (R01334, EC 3.1.3.18). Catalysed by phosphoglycolate phosphatase: AC233_13125, AC233_15945, AC233_22230.
3. Glycolate + Oxygen <=> Glyoxylate + Hydrogen peroxide (R00475, EC 1.1.3.15). Catalysed by glycolate dehydrogenase FAD-linked subunit: AC233_02395; glycolate dehydrogenase FAD-binding subunit: glcE (AC233_02390); glycolate dehydrogenase iron-sulfur subunit: glcF (AC233_02385).
4. Hydrogen peroxide => Oxygen. 2 Hydrogen peroxide <=> Oxygen + 2 H2O (R00009, EC 1.11.1.6). Catalysed by catalase: AC233_02360, AC233_29825.
5. From the product of step 3: Glyoxylate + L-Glutamate => 2-Oxoglutarate + Glycine. Glycine + 2-Oxoglutarate <=> Glyoxylate + L-Glutamate (R00372, EC 2.6.1.44, 2.6.1.-). Catalysed by alanine-glyoxylate transaminase / serine-glyoxylate transaminase / serine-pyruvate transaminase: AC233_26030; 2-aminoadipate transaminase: AC233_04470, AC233_24950.
- Alternative to step 5: Glyoxylate => Glycine. L-Alanine + Glyoxylate <=> Pyruvate + Glycine (R00369, EC 2.6.1.44, 2.6.1.-). Catalysed by alanine-glyoxylate transaminase / serine-glyoxylate transaminase / serine-pyruvate transaminase: AC233_26030; 2-aminoadipate transaminase: AC233_04470, AC233_24950.
6. Glycine => L-Serine. 5,10-Methylenetetrahydrofolate + Glycine + H2O <=> Tetrahydrofolate + L-Serine (R00945, EC 2.1.2.1). Catalysed by glycine hydroxymethyltransferase: glyA (AC233_02615), glyA (AC233_33635).
7. L-Serine + Glyoxylate <=> Hydroxypyruvate + Glycine (R00588, EC 2.6.1.45). Catalysed by alanine-glyoxylate transaminase / serine-glyoxylate transaminase / serine-pyruvate transaminase: AC233_26030.
8. Hydroxypyruvate => D-Glycerate. D-Glycerate + NAD+ <=> Hydroxypyruvate + NADH + H+ (R01388, EC 1.1.1.81). Catalysed by glyoxylate/hydroxypyruvate/2-ketogluconate reductase: AC233_08875, AC233_13165; glyoxylate/hydroxypyruvate reductase: AC233_01095, AC233_24380. Alternatively: D-Glycerate + NADP+ <=> Hydroxypyruvate + NADPH + H+ (R01392, EC 1.1.1.79, 1.1.1.81). Catalysed by glyoxylate/hydroxypyruvate/2-ketogluconate reductase: AC233_08875, AC233_13165; glyoxylate/hydroxypyruvate reductase: AC233_01095, AC233_24380.
9. D-Glycerate => 3-Phospho-D-glycerate. Reaction R01514. No gene is listed for this step.
10. From the product of step 7: Glycine => Ammonia. Glycine + Tetrahydrofolate + NAD+ <=> 5,10-Methylenetetrahydrofolate + Ammonia + CO2 + NADH + H+ (R01221, EC 1.4.1.27). Catalysed by glycine cleavage system P protein (glycine dehydrogenase): AC233_17575; dihydrolipoyl dehydrogenase: AC233_09420, AC233_11790, AC233_27495; glycine cleavage system T protein (aminomethyltransferase): AC233_17565; glycine cleavage system H protein: AC233_17570.

Further reactions
- Acetyl-CoA => Acetoacetyl-CoA. 2 Acetyl-CoA <=> CoA + Acetoacetyl-CoA (R00238, EC 2.3.1.9). Catalysed by acetyl-CoA C-acetyltransferase: AC233_01165, AC233_07575, AC233_07600, AC233_09265, AC233_22520.
- Acetoacetyl-CoA => (R)-3-Hydroxybutanoyl-CoA. (R)-3-Hydroxybutanoyl-CoA + NADP+ <=> Acetoacetyl-CoA + NADPH + H+ (R01977, EC 1.1.1.36). Catalysed by acetoacetyl-CoA reductase: AC233_07580, AC233_31485.
- Glyoxylate => 2-Hydroxy-3-oxopropanoate. 2 Glyoxylate <=> 2-Hydroxy-3-oxopropanoate + CO2 (R00013, EC 4.1.1.47). Catalysed by tartronate-semialdehyde synthase: AC233_07255.
- Formate <=> CO2. Formate + NAD+ <=> H+ + CO2 + NADH (R00519, EC 1.17.1.9). Catalysed by formate dehydrogenase major subunit: AC233_13580; formate dehydrogenase iron-sulfur subunit: AC233_13575; formate dehydrogenase subunit delta: AC233_13585; formate dehydrogenase subunit gamma: AC233_13570.
- Formyl-CoA => Oxalyl-CoA + Formate. Formyl-CoA + Oxalate <=> Formate + Oxalyl-CoA (R07290, EC 2.8.3.16). Catalysed by formyl-CoA transferase: AC233_24155.
- Glycolaldehyde <=> Glycolate. Glycolaldehyde + NAD+ + H2O <=> Glycolate + NADH + H+ (R01333, EC 1.2.1.21). Catalysed by lactaldehyde dehydrogenase / glycolaldehyde dehydrogenase: AC233_08285.
- Glycolate <=> Glyoxylate. Glycolate + NADP+ <=> Glyoxylate + NADPH + H+ (R00465, EC 1.1.1.79). Catalysed by glyoxylate/hydroxypyruvate/2-ketogluconate reductase: AC233_08875, AC233_13165; glyoxylate/hydroxypyruvate reductase: AC233_01095, AC233_24380.
- Glycolate => Glyoxylate. Glycolate + Acceptor <=> Glyoxylate + Reduced acceptor (R00476, EC 1.1.99.14). Catalysed by glycolate dehydrogenase FAD-linked subunit: AC233_02395; glycolate dehydrogenase FAD-binding subunit: glcE; glycolate dehydrogenase iron-sulfur subunit: glcF.
- L-Glutamate => L-Glutamine. ATP + L-Glutamate + Ammonia <=> ADP + Orthophosphate + L-Glutamine (R00253, EC 6.3.1.2). Catalysed by glutamine synthetase: AC233_08380, glnA (AC233_11870).
- Hydroxypyruvate <=> 2-Hydroxy-3-oxopropanoate (R01394, EC 5.3.1.22). Catalysed by hydroxypyruvate isomerase: AC233_07250.
- D-Glycerate <=> 2-Hydroxy-3-oxopropanoate. D-Glycerate + NAD+ <=> 2-Hydroxy-3-oxopropanoate + NADH + H+ (R01745, EC 1.1.1.60). Catalysed by 2-hydroxy-3-oxopropionate reductase: AC233_07245, AC233_30360.
- D-Glycerate <=> 2-Hydroxy-3-oxopropanoate. D-Glycerate + NADP+ <=> 2-Hydroxy-3-oxopropanoate + NADPH + H+ (R01747, EC 1.1.1.60). Catalysed by 2-hydroxy-3-oxopropionate reductase: AC233_07245, AC233_30360.
- D-Glycerate => 2-Phospho-D-glycerate. D-Glycerate + ATP <=> 2-Phospho-D-glycerate + ADP (R08572, EC 2.7.1.165). Catalysed by glycerate 2-kinase: AC233_07800.
- Acetate => Acetyl-CoA. ATP + Acetate + CoA <=> AMP + Diphosphate + Acetyl-CoA (R00235, EC 6.2.1.1). Catalysed by acetyl-CoA synthetase: AC233_05760, AC233_09565, AC233_21460, AC233_31115.
- 4-Hydroxy-2-oxoglutarate <=> Pyruvate + Glyoxylate (R00470, EC 4.1.3.42). Catalysed by 2-dehydro-3-deoxyphosphogluconate aldolase / (4S)-4-hydroxy-2-oxoglutarate aldolase: AC233_15310.
- N-Formylderivatives => Formate. N-Formyl-L-glutamate + H2O <=> Formate + L-Glutamate (R00525, EC 3.5.1.68). Catalysed by N-formylglutamate deformylase: AC233_06040.
- N-Formylderivatives => Formate. 10-Formyltetrahydrofolate + H2O <=> Formate + Tetrahydrofolate (R00944, EC 3.5.1.10). Catalysed by formyltetrahydrofolate deformylase: purU (AC233_01845), AC233_33685.
- N-Formylderivatives => Formate. L-Formylkynurenine + H2O <=> Formate + L-Kynurenine (R01959, EC 3.5.1.9). Catalysed by arylformamidase: AC233_14645.
- meso-Tartaric acid <=> 2-Hydroxy-3-oxosuccinate. meso-Tartaric acid + NAD+ <=> 2-Hydroxy-3-oxosuccinate + NADH + H+ (R02545, EC 1.1.1.93). Catalysed by tartrate dehydrogenase/decarboxylase / D-malate dehydrogenase: AC233_23760, AC233_24400.
- (R,R)-Tartaric acid <=> 2-Hydroxy-3-oxosuccinate. (R,R)-Tartaric acid + NAD+ <=> 2-Hydroxy-3-oxosuccinate + NADH + H+ (R06180, EC 1.1.1.93). Catalysed by tartrate dehydrogenase/decarboxylase / D-malate dehydrogenase: AC233_23760, AC233_24400.

Modules complete in this genome
- Glyoxylate cycle (M00012)
- Glycine cleavage system (M00621)
